Boundary conditions - nonessential amino acids in Homo sapiens
Subsystem of S1SBMLmodel (MolecularBioinformatics/NAD-GSMM), a genome-scale metabolic model of Homo sapiens. It holds 11 reactions.

1. GLYt2r glycine reversible transport via proton symport (GLYt2r)
   <=> Glycine + H  (unknownCompartment1)

2. PROt2r L-proline reversible transport via proton symport (PROt2r)
   <=> H + L-Proline  (unknownCompartment1)

3. ALAt2r L-alanine reversible transport via proton symport (ALAt2r)
   <=> L-Alanine + H  (unknownCompartment1)

Boundary reactions, unknownCompartment1, both ways: L-Arginine; L-Aspartate; L-Cysteine; L-Serine; L-Tyrosine; L-Asparagine.

Boundary reactions, unknownCompartment1, leaves the system: L-Glutamate; L-Glutamine.